One subsystem of AGORA2 Helicobacter pylori Hp H 28, a genome-scale metabolic model of Helicobacter pylori Hp H 28, version 2.01: 4 reactions and 1 gene.
Reactions are grouped by the subsystem they have in other AGORA2 strains.

reaction | equation | compartment | EC | gene rule | PMID
GD1b synthase | CMP-N-acetyl-beta-neuraminate(2-) + ganglioside GM1 <-> CMP + GD1b + H+ | cytoplasm | - | AYS28_RS06010 | -
GD2 synthase | N-Acetyl-D-galactosaminyl-1,4-beta-N-acetylneuraminyl-2,3-alpha-D- galactosyl-1,4-beta-D-glucosylceramide + CMP-N-acetyl-beta-neuraminate(2-) <-> CMP + GD2 + H+ | cytoplasm | - | AYS28_RS06010 | -
GQ1 synthase | CMP-N-acetyl-beta-neuraminate(2-) + GT1a <-> CMP + GQ1 + H+ | cytoplasm | - | AYS28_RS06010 | -
GT1b synthase | CMP-N-acetyl-beta-neuraminate(2-) + N-acetylneuraminosyl-D-galactosyl-N-acetyl-D-galactosaminyl-(N-acetylneuraminosyl)-D-galactosyl-D-glucosylceramide dianion <-> CMP + GT1b + H+ | cytoplasm | - | AYS28_RS06010 | -

Subsystem: O-glycan degradation